MetaCyc:pyrimidine ribonucleotides interconversion in an organism or community that the file does not name
Subsystem of Model Exported from COBRA Toolbox (emilpaulitz/PCM), a genome-scale metabolic model of an organism or community that the file does not name. It holds 4 reactions and 2 genes.

1. ATP:UMP phosphotransferase, EC 2.7.4.14, 2.7.4.22
   Adenosine 5-triphosphate + Uridine 5-phosphate <-> Adenosine 5-diphosphate + Uridine diphosphate  (chloroplast)
   Genes: At3g18680

2. ATP:CMP phosphotransferase, EC 2.7.4.14, 2.7.4.25
   Adenosine 5-triphosphate + Cytidine 5-monophosphate <-> Adenosine 5-diphosphate + CDP  (chloroplast)
   Note: Imported from aragem model, gpr from Uniprot

3. ATP:CDP phosphotransferase, EC 2.7.4.6
   Adenosine 5-triphosphate + CDP -> Adenosine 5-diphosphate + Cytidine triphosphate  (chloroplast)
   Genes: ATIshikawa_5G61670

4. ATP:UDP phosphotransferase, EC 2.7.4.6
   Adenosine 5-triphosphate + Uridine diphosphate -> Adenosine 5-diphosphate + Uridine triphosphate  (chloroplast)
   Genes: ATIshikawa_5G61670

Genes: ATIshikawa_5G61670, At3g18680